Clostridium difficile CD196 (MrKort/sbml-glpk_converter): genome-scale metabolic model of Clostridioides difficile CD196
File test2.xml in the GitHub repository MrKort/sbml-glpk_converter.
Clostridium_difficile_CD196
This is a metabolism reconstruction of Clostridium difficile CD196
Version: 1.01 Date: 20/01/2017
Authors: Stefania Magnusdottir, Almut Heinken, Laura Kutt, Dmitry A. Ravcheev, Eugen Bauer, Alberto Noronha, Kacy Greenhalgh, Christian Jaeger, Joanna Baginska, Paul Wilmes, Ronan M.T. Fleming, and Ines Thiele.
PubSEED ID: Clostridium difficile CD196 (645462.3) Draft reconstruction ID: Seed645462_11_124632 Draft platform: ModelSEED Draft created: 08/03/14
PubSEED ID: Clostridium difficile CD196 (645462.3)
Draft reconstruction ID: Seed645462_11_124632
This work is licensed under a Creative Commons Attribution-NonCommercial-NoDerivatives 4.0 International License.

The model has 1367 reactions, 1158 metabolites and 889 genes. Metabolites by compartment: cytosol 996, extracellular 162.

Subsystems (reactions, genes):
- Exchange/demand reaction: 185, 107
- Glycerophospholipid metabolism: 172, 22
- Transport, extracellular: 171, 190
- Fatty acid synthesis: 97, 8
- Nucleotide interconversion: 62, 31
- Cell wall biosynthesis: 59, 31
- Glycolysis/gluconeogenesis: 35, 43
- Vitamin B12 metabolism: 33, 22
- Valine, leucine, and isoleucine metabolism: 31, 13
- Folate metabolism: 27, 21
- Glycine, serine, alanine and threonine metabolism: 21, 24
- Arginine and Proline Metabolism: 20, 39
- Fatty acid oxidation: 19, 8
- Peptide metabolism: 18, 7
- Pyruvate metabolism: 17, 24
- NAD metabolism: 17, 12
- Butanoate metabolism: 16, 17
- Phenylalanine metabolism: 16, 15
- Pyrimidine synthesis: 15, 20
- Terpenoid backbone biosynthesis: 15, 11
- Pyrimidine catabolism: 15, 12
- Pentose phosphate pathway: 15, 22
- Methionine and cysteine metabolism: 14, 17
- Glyoxylate and dicarboxylate metabolism: 14, 8
- Ubiquinone and other terpenoid-quinone biosynthesis: 13, 0
- Aminosugar metabolism: 12, 12
- Citric acid cycle: 12, 16
- Purine synthesis: 12, 11
- Histidine metabolism: 12, 11
- Energy metabolism: 12, 18
- Starch and sucrose metabolism: 12, 15
- Lysine metabolism: 11, 14
- Purine catabolism: 11, 18
- Alanine and aspartate metabolism: 11, 24
- Thiamine metabolism: 11, 16
- Vitamin B2 metabolism: 11, 9
- CoA synthesis: 10, 9
- Tyrosine metabolism: 9, 7
- Propanoate metabolism: 8, 6
- Glutamate metabolism: 8, 6
- Fructose and mannose metabolism: 8, 12
- Vitamin B6 metabolism: 7, 4
- Pentose and glucuronate interconversions: 6, 12
- Urea cycle: 6, 7
- Heme synthesis: 6, 3
- Galactose metabolism: 5, 10
- Stickland reaction: 5, 0
- Glutathione metabolism: 4, 8
- Tryptophan metabolism: 4, 4
- Nucleotide salvage pathway: 4, 5
- Biotin metabolism: 3, 4
- Cholesterol metabolism: 3, 2
- Nucleotide sugar metabolism: 3, 3
- beta-Alanine metabolism: 2, 1
- Sulfur metabolism: 2, 4
- tRNA Charging: 2, 1
- Biosynthesis of siderophore group nonribosomal peptides: 2, 2
- Benzoate degradation: 2, 2
- Phosphonate and phosphinate metabolism: 1, 1
- Exchange and demand reactions: 1, 0
- N-glycan synthesis: 1, 2
- Tetrahydrobiopterin metabolism: 1, 1
- Miscellaneous: 1, 1
- Naphthalene degradation: 1, 1
- Oxidative phosphorylation: 1, 1
- Lipoate metabolism: 1, 3
- Selenoamino acid metabolism: 1, 2
- Lipopolysaccharide biosynthesis: 1, 1
- ROS detoxification: 1, 3
- Others: 1, 1
- Unassigned: 1, 1
- Reactions with no subsystem: 1, 0

Biomass reaction biomass0: 0.0079397 Nicotinamide adenine dinucleotide + 0.0079397 Nicotinamide adenine dinucleotide phosphate + 37.16 Water + 0.26101 L-glutamate(1-) + 0.0079397 acyl carrier protein + 0.0079397 Coenzyme A + 0.0079397 Flavin adenine dinucleotide oxidized + 0.40933 Glycine + 41.2914 ATP + 0.042403 GTP + 0.0079397 Thiamine diphosphate + 0.26101 L-glutamine + 0.013437 dTTP + 0.026124 CTP + 0.013437 dATP + 0.013437 dCTP + 0.013437 dGTP + 0.0079397 S-Adenosyl-L-methionine + 0.0079397 Adenosylcobalamin + 0.14833 L-aspartate(1-) + 0.26756 L-alanine + 0.0079397 Putrescine + 0.0079397 10-Formyltetrahydrofolate + 0.0079397 5,6,7,8-Tetrahydrofolate + 0.081948 L-histidine + 0.34746 L-leucine + 0.18684 L-threonine + 0.0079397 2-Demethylmenaquinone 8 + 0.0079397 Menaquinone 8 + 0.056954 L-cysteine + 0.1934 L-argininium(1+) + 0.14833 L-asparagine + 0.1135 L-methionine + 0.0079397 calcium(2+) + 0.0085871 Phosphatidylglycerol (dioctadecanoyl, n-C18:0) + 0.0085871 cardiolipin (tetraoctadecanoyl, n-C18:0) + 0.0085871 Phosphatidylglycerol (14-methyl-hexadecanoyl, anteiso-C17) + 0.0085871 cardiolipin (14-methyl-hexadecanoyl, anteiso-C17) + 0.0085871 Phosphatidylglycerol (15-methyl-hexadecanoyl, iso-C17) + 0.0085871 cardiolipin (15-methyl-hexadecanoyl, iso-C17) + 0.0079397 Co2+ + 0.028225 UTP + 0.0079397 Cu2+ + 0.3237 L-lysinium(1+) + 0.0079397 Ubiquinone-8 + 0.0079397 Fe2+ + 0.0079397 Protoheme + 0.0079397 Fe3+ + 0.0079397 Reduced glutathione + 0.21675 L-serine + 0.17619 L-phenylalanine + 0.16103 L-proline + 0.11104 L-tyrosine + 0.0079397 potassium + 0.27043 L-isoleucine + 0.0018061 Undecaprenyl diphosphate + 0.0079397 5-Methyltetrahydrofolate + 0.0079397 magnesium + 0.0079397 Mn2+ + 0.0079397 Pyridoxal 5'-phosphate + 0.0018061 Peptidoglycan polymer (n subunits) + 0.0085871 phosphatidylethanolamine (dioctadecanoyl, n-C18:0) + 0.0085871 Phosphatidylethanolamine (14-methyl-hexadecanoyl, anteiso-C17) + 0.0085871 Phosphatidylethanolamine (15-methyl-hexadecanoyl, iso-C17) + 0.0079397 Riboflavin + 0.0079397 Siroheme + 0.0079397 sulfate + 0.0079397 Spermidine + 0.0018061 Stearoyllipoteichoic acid (n=24), linked, unsubstituted + 0.0018061 Anteisoheptadecanoyllipoteichoic acid (n=24), linked, unsubstituted + 0.0018061 Isoheptadecanoyllipoteichoic acid (n=24), linked, unsubstituted + 0.0018061 Stearoyllipoteichoic acid (n=24), linked, glucose substituted + 0.0018061 Anteisoheptadecanoyllipoteichoic acid (n=24), linked, glucose substituted + 0.0018061 Isoheptadecanoyllipoteichoic acid (n=24), linked, glucose substituted + 0.0018061 Stearoyllipoteichoic acid (n=24), linked, D-alanine substituted + 0.0018061 Anteisoheptadecanoyllipoteichoic acid (n=24), linked, D-alanine substituted + 0.0018061 Isoheptadecanoyllipoteichoic acid (n=24), linked, D-alanine substituted + 0.0018061 minor teichoic acid (acetylgalactosamine glucose phosphate, n=30) + 0.0018061 Stearoyllipoteichoic acid (n=24), linked, N-acetyl-D-glucosamine + 0.0018061 Anteisoheptadecanoyllipoteichoic acid (n=24), linked, N-acetyl-D-glucosamine + 0.0018061 Isoheptadecanoyllipoteichoic acid (n=24), linked, N-acetyl-D-glucosamine + 0.0018061 glycerol teichoic acid (n=45), linked, D-ala substituted + 0.0018061 glycerol teichoic acid (n=45), linked, glucose substituted + 0.0018061 glycerol teichoic acid (n=45), linked, unsubstituted + 0.054496 L-tryptophan + 0.30772 L-valine + 0.0079397 Zinc + DNA replication + Protein biosynthesis + 0.0079397 Chloride + RNA transcription => 41.257 proton + 41.2491 hydrogenphosphate + 0.18489 Diphosphate + 41.257 ADP + 0.0079397 apoprotein + 0.0079397 Cobinamide + Produced biomass + 0.0079397 5,6-Dimethylbenzimidazole + 0.0072242 Peptidoglycan polymer (n-1 subunits)